Gut microbiome atlas model msp_0054: Lysine degradation
Organism: Bacteroides nordii (metagenomic species pangenome msp_0054)
4 reactions.
The model file names no subsystems; reactions are grouped by the subsystem or pathway that their identifiers have in BiGG, VMH, KEGG or MetaCyc, so a group may be only a fragment of its pathway.

- L-Lysine ⇌ L-beta-Lysine in the cytosol. L-Lysine 2,3-aminomutase (EC 5.4.3.2), no gene assigned.
- L-Lysine + H+ → CO2 + Cadaverine in the cytosol. L-Lysine carboxy-lyase (EC 4.1.1.18), no gene assigned.
- Butyryl-CoA + Acetoacetate ⇌ Butyrate + Acetoacetyl-CoA in the cytosol. Butanoyl-CoA:acetoacetate CoA-transferase (EC 2.8.3.9), no gene assigned.
- Glycine + 4-Trimethylammoniobutanal ⇌ 3-Hydroxy-N6,N6,N6-trimethyl-L-lysine in the cytosol. 5,10-Methylenetetrahydrofolate:glycine hydroxymethyltransferase (EC 2.1.2.1, 4.1.2.-), no gene assigned.